Phenylalanine metabolism in Hoylesella buccalis ATCC 35310
Subsystem of 679190.3 (emmamglass/bacterialvaginosis_interactions), a genome-scale metabolic model of Hoylesella buccalis ATCC 35310. It holds 9 reactions and 10 genes.
The model file names no subsystems; reactions are grouped by the subsystem or pathway that their identifiers have in BiGG, VMH, KEGG or MetaCyc, so a group may be only a fragment of its pathway.
The model names genes by KEGG entries, such as poc:NCTC13071_01799. These are probably homologs, not this organism's own genes.

1. Phenylalanine Transaminase (rxn38254_c), EC 2.6.1.1, 2.6.1.5, 2.6.1.57
   Phenylpyruvate + L-Glutamate <-> L-Phenylalanine + 2-Oxoglutarate  (cytosol)
   Genes: poc:NCTC13071_01799 or pdt:Prede_0674 or poc:NCTC13071_02327

2. 3-oxo-5,6-dehydrosuberyl-CoA thiolase (rxn38535_c), EC 2.3.1.16
   (5Z)-7-carboxy-3-oxohept-5-enoyl-CoA + CoA <-> 5-Carboxy-2-pentenoyl-CoA + Acetyl-CoA  (cytosol)
   Genes: aalg:AREALGSMS7_02917

3. 2-(1,2-Epoxy-1,2-Dihydrophenyl)Acetyl-Coa Isomerase (rxn16678_c), EC 5.3.3.18
   2-Oxepin-2(3H)-ylideneacetyl-CoA -> 2-(1,2-Epoxy-1,2-dihydrophenyl)acetyl-CoA  (cytosol)
   Genes: aalg:AREALGSMS7_02917

4. 2-phenylacetamide amidohydrolase (rxn32389_c), EC 3.5.1.4
   2-Phenylacetamide + H2O + H+ <-> NH3 + PACT  (cytosol)
   Genes: lagg:B0E33_10030

5. Phenylacetate-Coa Ligase (rxn30045_c), EC 6.2.1.30
   PACT + ATP + CoA -> Phenylacetyl-CoA + PPi + AMP + 2 H+  (cytosol)
   Genes: dov:DSCO28_35770 or dba:Dbac_1405

6. Phenylacetyl-Coa:Oxygen Oxidoreductase (1,2-Epoxidizing) (rxn16679_c), EC 1.14.13.149
   NADPH + O2 + H+ + Phenylacetyl-CoA -> H2O + NADP + 2-(1,2-Epoxy-1,2-dihydrophenyl)acetyl-CoA  (cytosol)
   Genes: tvu:AB849_008040

7. Aldehyde:NADP+ oxidoreductase (rxn01841_c), EC 1.2.1.5
   H2O + NADP + alpha-Tolualdehyde <-> NADPH + H+ + PACT  (cytosol)

8. N-Benzoylglycine amidohydrolase (rxn01037_c), EC 3.5.1.32
   Hippurate + H2O <-> Glycine + Benzoate  (cytosol)
   Genes: nib:GU926_05075

9. Caffeoyl-CoA O-methyltransferase (rxn33688_c), EC 2.1.1.104
   Caffeoyl-CoA + S-Adenosyl-L-methionine <-> Feruloyl-CoA + S-Adenosyl-homocysteine + H+  (cytosol)
   Genes: pit:PIN17_A0739

Genes: poc:NCTC13071_01799, pdt:Prede_0674, poc:NCTC13071_02327, aalg:AREALGSMS7_02917, dov:DSCO28_35770, dba:Dbac_1405, lagg:B0E33_10030, nib:GU926_05075, tvu:AB849_008040, pit:PIN17_A0739